Pathway: Base excision repair - Helicobacter pylori BM012A
KEGG pathway heb03410
Organism: Helicobacter pylori BM012A (Prokaryotes > Bacteria > Campylobacterota > Helicobacter)
Projected from a reference pathway through KEGG orthologs, so not all of it need apply to this organism.
Class: Genetic Information Processing > Replication and repair

[Genes]
- U063_0890: Endonuclease III [K10773; EC 3.2.2.-, 4.2.99.18]
- U063_0261: Uracil-DNA glycosylase [K03648; EC 3.2.2.27]
- U063_0481: A/G-specific adenine glycosylase [K03575; EC 3.2.2.31]
- U063_0954: hypothetical protein [K21929; EC 3.2.2.27]
- U063_1543: Exodeoxyribonuclease III [K01142; EC 3.1.11.2]
- U063_1306: Single-stranded-DNA-specific exonuclease RecJ [K07462; EC 3.1.-.-]
- U063_0919: DNA ligase [K01972; EC 6.5.1.2]
